Metabolic pathways - Hymenobacter sp. NBH84
KEGG pathway hyme01100
Organism: Hymenobacter sp. NBH84
The steps and any description are KEGG's general ones. This genome's genes are matched to them by orthology.
Only part of this genome's gene assignments is listed here.
Class: Pathway map

[Glycine cleavage system (module M00621, partly present)]
Step 1: Glycine + Lipoylprotein <=> [Protein]-S8-aminomethyldihydrolipoyllysine + CO2. Reaction R03425.
Step 2: [Protein]-S8-aminomethyldihydrolipoyllysine + Tetrahydrofolate <=> Dihydrolipoylprotein + 5,10-Methylenetetrahydrofolate + Ammonia (R04125, EC 2.1.2.10). Catalysed by glycine cleavage system T protein (aminomethyltransferase): gcvT (F1C16_12775).
Step 3: Dihydrolipoylprotein <=> Lipoylprotein. Dihydrolipoylprotein + NAD+ <=> Lipoylprotein + NADH + H+ (R03815, EC 1.8.1.4). Catalysed by dihydrolipoyl dehydrogenase: lpdA (F1C16_11855), lpdA (F1C16_17050), lpdA (F1C16_21015).
Step 4: From the substrate of step 2: Glycine + Tetrahydrofolate <=> Ammonia + 5,10-Methylenetetrahydrofolate. Glycine + Tetrahydrofolate + NAD+ <=> 5,10-Methylenetetrahydrofolate + Ammonia + CO2 + NADH + H+ (R01221, EC 1.4.1.27). Catalysed by dihydrolipoyl dehydrogenase: lpdA; glycine cleavage system T protein (aminomethyltransferase): gcvT.

[Pentose phosphate pathway, oxidative phase, glucose-6P => ribulose-5P (module M00006, partly present)]
Step 1: beta-D-Glucose 6-phosphate <=> D-Glucono-1,5-lactone 6-phosphate. Reaction R02736 or R10907.
Step 2: D-Glucono-1,5-lactone 6-phosphate <=> 6-Phospho-D-gluconate. Reaction R02035.
Step 3: 6-Phospho-D-gluconate <=> D-Ribulose 5-phosphate. 6-Phospho-D-gluconate + NADP+ <=> D-Ribulose 5-phosphate + CO2 + NADPH + H+ (R01528, EC 1.1.1.44). Catalysed by 6-phosphogluconate dehydrogenase: gndA (F1C16_01730). Alternatively: 6-Phospho-D-gluconate + NAD+ <=> D-Ribulose 5-phosphate + CO2 + NADH + H+ (R10221, EC 1.1.1.343). Catalysed by 6-phosphogluconate dehydrogenase: gndA.

[Further reactions]
- Acetyl-[acyl-carrier protein] + Malonyl-[acyl-carrier protein] <=> Acetoacetyl-[acp]. Acetyl-[acyl-carrier protein] + Malonyl-[acyl-carrier protein] <=> Acetoacetyl-[acp] + CO2 + Acyl-carrier protein (R04355, EC 2.3.1.179). Catalysed by 3-oxoacyl-[acyl-carrier-protein] synthase II: fabF (F1C16_01720).
- Butyryl-[acp] + Malonyl-[acyl-carrier protein] <=> 3-Oxohexanoyl-[acp]. Butyryl-[acp] + Malonyl-[acyl-carrier protein] <=> 3-Oxohexanoyl-[acp] + CO2 + Acyl-carrier protein (R04952, EC 2.3.1.179). Catalysed by 3-oxoacyl-[acyl-carrier-protein] synthase II: fabF.
- Hexanoyl-[acp] + Malonyl-[acyl-carrier protein] <=> 3-Oxooctanoyl-[acp]. Hexanoyl-[acp] + Malonyl-[acyl-carrier protein] <=> 3-Oxooctanoyl-[acp] + CO2 + Acyl-carrier protein (R04957, EC 2.3.1.179). Catalysed by 3-oxoacyl-[acyl-carrier-protein] synthase II: fabF.
- Octanoyl-[acp] + Malonyl-[acyl-carrier protein] <=> 3-Oxodecanoyl-[acp]. Octanoyl-[acp] + Malonyl-[acyl-carrier protein] <=> 3-Oxodecanoyl-[acp] + CO2 + Acyl-carrier protein (R04960, EC 2.3.1.179). Catalysed by 3-oxoacyl-[acyl-carrier-protein] synthase II: fabF.
- Decanoyl-[acp] + Malonyl-[acyl-carrier protein] <=> 3-Oxododecanoyl-[acp]. Decanoyl-[acp] + Malonyl-[acyl-carrier protein] <=> 3-Oxododecanoyl-[acp] + CO2 + Acyl-carrier protein (R04963, EC 2.3.1.179). Catalysed by 3-oxoacyl-[acyl-carrier-protein] synthase II: fabF.
- Dodecanoyl-[acyl-carrier protein] + Malonyl-[acyl-carrier protein] <=> 3-Oxotetradecanoyl-[acp]. Dodecanoyl-[acyl-carrier protein] + Malonyl-[acyl-carrier protein] <=> 3-Oxotetradecanoyl-[acp] + CO2 + Acyl-carrier protein (R04726, EC 2.3.1.179). Catalysed by 3-oxoacyl-[acyl-carrier-protein] synthase II: fabF.
- Tetradecanoyl-[acp] + Malonyl-[acyl-carrier protein] <=> 3-Oxohexadecanoyl-[acp]. Tetradecanoyl-[acp] + Malonyl-[acyl-carrier protein] <=> 3-Oxohexadecanoyl-[acp] + CO2 + Acyl-carrier protein (R04968, EC 2.3.1.179). Catalysed by 3-oxoacyl-[acyl-carrier-protein] synthase II: fabF.
- Fumarate <=> (S)-Malate. (S)-Malate <=> Fumarate + H2O (R01082, EC 4.2.1.2). Catalysed by fumarate hydratase, class II: fumC (F1C16_16960).
- Succinate <=> Succinyl-CoA. ATP + Succinate + CoA <=> ADP + Orthophosphate + Succinyl-CoA (R00405, EC 6.2.1.5). Catalysed by succinyl-CoA synthetase alpha subunit: sucD (F1C16_01285); succinyl-CoA synthetase beta subunit: sucC (F1C16_03100).
- 6-(Hydroxymethyl)-7,8-dihydropterin <=> 6-Hydroxymethyl-7,8-dihydropterin diphosphate. ATP + 6-(Hydroxymethyl)-7,8-dihydropterin <=> AMP + 6-Hydroxymethyl-7,8-dihydropterin diphosphate (R03503, EC 2.7.6.3). Catalysed by 2-amino-4-hydroxy-6-hydroxymethyldihydropteridine diphosphokinase: folK (F1C16_02780).
- 6-(Hydroxymethyl)-7,8-dihydropterin <=> Dihydropteroate. 6-(Hydroxymethyl)-7,8-dihydropterin + 4-Aminobenzoate <=> Dihydropteroate + H2O (R03066, EC 2.5.1.15). Catalysed by dihydropteroate synthase: folP (F1C16_16535).
- 6-Hydroxymethyl-7,8-dihydropterin diphosphate <=> Dihydropteroate. 6-Hydroxymethyl-7,8-dihydropterin diphosphate + 4-Aminobenzoate <=> Diphosphate + Dihydropteroate (R03067, EC 2.5.1.15). Catalysed by dihydropteroate synthase: folP.
- Pyruvate <=> (S)-2-Acetolactate. (S)-2-Acetolactate + CO2 <=> 2 Pyruvate (R00226, EC 2.2.1.6). Catalysed by acetolactate synthase I/III small subunit: ilvN (F1C16_10975).
- 2-Oxobutanoate <=> (S)-2-Aceto-2-hydroxybutanoate. Pyruvate + 2-Oxobutanoate <=> (S)-2-Aceto-2-hydroxybutanoate + CO2 (R08648, EC 2.2.1.6). Catalysed by acetolactate synthase I/III small subunit: ilvN.
- Phosphoenolpyruvate <=> Pyruvate. ATP + Pyruvate <=> ADP + Phosphoenolpyruvate (R00200, EC 2.7.1.40). Catalysed by pyruvate kinase: pyk (F1C16_01705).
- 3-(Imidazol-4-yl)-2-oxopropyl phosphate <=> L-Histidinol phosphate. L-Histidinol phosphate + 2-Oxoglutarate <=> 3-(Imidazol-4-yl)-2-oxopropyl phosphate + L-Glutamate (R03243, EC 2.6.1.9). Catalysed by histidinol-phosphate aminotransferase: hisC (F1C16_07220).
- UDP-2,3-bis(3-hydroxytetradecanoyl)glucosamine + Lipid X <=> Lipid A disaccharide. UDP-2,3-bis(3-hydroxytetradecanoyl)glucosamine + Lipid X <=> UDP + Lipid A disaccharide (R04606, EC 2.4.1.182). Catalysed by lipid-A-disaccharide synthase: lpxB (F1C16_11300).
- Lipid A disaccharide <=> 2,3,2'3'-Tetrakis(3-hydroxytetradecanoyl)-D-glucosaminyl-1,6-beta-D-glucosamine 1,4'-bisphosphate. ATP + Lipid A disaccharide <=> ADP + 2,3,2'3'-Tetrakis(3-hydroxytetradecanoyl)-D-glucosaminyl-1,6-beta-D-glucosamine 1,4'-bisphosphate (R04657, EC 2.7.1.130). Catalysed by tetraacyldisaccharide 4'-kinase: lpxK (F1C16_08140).
- Malonyl-[acp] methyl ester <=> 3-Ketoglutaryl-[acp] methyl ester. Malonyl-[acp] methyl ester + Malonyl-[acyl-carrier protein] <=> 3-Ketoglutaryl-[acp] methyl ester + CO2 + Acyl-carrier protein (R10115, EC 2.3.1.179). Catalysed by 3-oxoacyl-[acyl-carrier-protein] synthase II: fabF.
- Glutaryl-[acp] methyl ester <=> 3-Ketopimeloyl-[acp] methyl ester. Glutaryl-[acp] methyl ester + Malonyl-[acyl-carrier protein] <=> 3-Ketopimeloyl-[acp] methyl ester + CO2 + Acyl-carrier protein (R10119, EC 2.3.1.179). Catalysed by 3-oxoacyl-[acyl-carrier-protein] synthase II: fabF.
- Thiamin monophosphate <=> Thiamin diphosphate. ATP + Thiamin monophosphate <=> ADP + Thiamin diphosphate (R00617, EC 2.7.4.16). Catalysed by thiamine-monophosphate kinase: thiL (F1C16_10175).
- L-Aspartate <=> 4-Phospho-L-aspartate. ATP + L-Aspartate <=> ADP + 4-Phospho-L-aspartate (R00480, EC 2.7.2.4). Catalysed by bifunctional aspartokinase / homoserine dehydrogenase 1: thrA (F1C16_17960).
- (2S,4S)-4-Hydroxy-2,3,4,5-tetrahydrodipicolinate <=> 2,3,4,5-Tetrahydrodipicolinate. 2,3,4,5-Tetrahydrodipicolinate + NAD+ + H2O <=> (2S,4S)-4-Hydroxy-2,3,4,5-tetrahydrodipicolinate + NADH + H+ (R04198, EC 1.17.1.8). Catalysed by 4-hydroxy-tetrahydrodipicolinate reductase: dapB (F1C16_11805).
- (2S,4S)-4-Hydroxy-2,3,4,5-tetrahydrodipicolinate <=> 2,3,4,5-Tetrahydrodipicolinate. 2,3,4,5-Tetrahydrodipicolinate + NADP+ + H2O <=> (2S,4S)-4-Hydroxy-2,3,4,5-tetrahydrodipicolinate + NADPH + H+ (R04199, EC 1.17.1.8). Catalysed by 4-hydroxy-tetrahydrodipicolinate reductase: dapB.
- L-Aspartate 4-semialdehyde <=> L-Homoserine. L-Homoserine + NAD+ <=> L-Aspartate 4-semialdehyde + NADH + H+ (R01773, EC 1.1.1.3). Catalysed by bifunctional aspartokinase / homoserine dehydrogenase 1: thrA.
- L-Aspartate 4-semialdehyde <=> L-Homoserine. L-Homoserine + NADP+ <=> L-Aspartate 4-semialdehyde + NADPH + H+ (R01775, EC 1.1.1.3). Catalysed by bifunctional aspartokinase / homoserine dehydrogenase 1: thrA.
- 3,4-Dihydroxy-L-phenylalanine <=> 4,5-seco-Dopa. 3,4-Dihydroxy-L-phenylalanine + Oxygen <=> 4,5-seco-Dopa (R08836, EC 1.13.11.-). Catalysed by 4,5-DOPA dioxygenase extradiol: ygiD (F1C16_09475).
- Deamino-NAD+ <=> NAD+. ATP + Deamino-NAD+ + L-Glutamine + H2O <=> AMP + Diphosphate + NAD+ + L-Glutamate (R00257, EC 6.3.5.1). Catalysed by NAD+ synthase (glutamine-hydrolysing): nadE (F1C16_01745).
- Enzyme N6-(dihydrolipoyl)lysine <=> Enzyme N6-(lipoyl)lysine. Enzyme N6-(dihydrolipoyl)lysine + NAD+ <=> Enzyme N6-(lipoyl)lysine + NADH + H+ (R07618, EC 1.8.1.4). Catalysed by dihydrolipoyl dehydrogenase: lpdA.
- L-Citrulline + L-Aspartate <=> N-(L-Arginino)succinate. ATP + L-Citrulline + L-Aspartate <=> AMP + Diphosphate + N-(L-Arginino)succinate (R01954, EC 6.3.4.5). Catalysed by argininosuccinate synthase: argG (F1C16_15795).
- 2-Dehydro-3-deoxy-D-arabino-heptonate 7-phosphate <=> 3-Dehydroquinate. 2-Dehydro-3-deoxy-D-arabino-heptonate 7-phosphate <=> 3-Dehydroquinate + Orthophosphate (R03083, EC 4.2.3.4). Catalysed by 3-dehydroquinate synthase: aroB (F1C16_12280).
- Acetate <=> Acetyl-CoA. ATP + Acetate + CoA <=> AMP + Diphosphate + Acetyl-CoA (R00235, EC 6.2.1.1). Catalysed by acetyl-CoA synthetase: acs (F1C16_06275).
- L-Threonine <=> 2-Oxobutanoate. L-Threonine <=> 2-Oxobutanoate + Ammonia (R00996, EC 4.3.1.19). Catalysed by threonine dehydratase: ilvA (F1C16_10960).
- Sedoheptulose 7-phosphate <=> D-glycero-beta-D-manno-Heptose 7-phosphate (R05645, EC 5.3.1.28). Catalysed by D-sedoheptulose 7-phosphate isomerase: lpcA (F1C16_00085).
- L-Tyrosine <=> 3-(4-Hydroxyphenyl)pyruvate. L-Tyrosine + 2-Oxoglutarate <=> 3-(4-Hydroxyphenyl)pyruvate + L-Glutamate (R00734, EC 2.6.1.9). Catalysed by histidinol-phosphate aminotransferase: hisC.
- L-Serine <=> Pyruvate. L-Serine <=> Pyruvate + Ammonia (R00220, EC 4.3.1.19). Catalysed by threonine dehydratase: ilvA.
- Xanthosine 5'-phosphate <=> GMP. ATP + Xanthosine 5'-phosphate + Ammonia <=> AMP + Diphosphate + GMP (R01230, EC 6.3.5.2). Catalysed by GMP synthase (glutamine-hydrolysing): guaA (F1C16_04675).
- Xanthosine 5'-phosphate <=> GMP. ATP + Xanthosine 5'-phosphate + L-Glutamine + H2O <=> AMP + Diphosphate + GMP + L-Glutamate (R01231, EC 6.3.5.2). Catalysed by GMP synthase (glutamine-hydrolysing): guaA.
- UDP-alpha-D-galactose <=> UDP-glucose. UDP-glucose <=> UDP-alpha-D-galactose (R00291, EC 5.1.3.2). Catalysed by UDP-glucose 4-epimerase: galE (F1C16_17725).
- Sedoheptulose 7-phosphate <=> D-glycero-alpha-D-manno-Heptose 7-phosphate (R09769, EC 5.3.1.28). Catalysed by D-sedoheptulose 7-phosphate isomerase: lpcA.
- Phenylpyruvate <=> L-Phenylalanine. L-Phenylalanine + 2-Oxoglutarate <=> Phenylpyruvate + L-Glutamate (R00694, EC 2.6.1.9). Catalysed by histidinol-phosphate aminotransferase: hisC.
- Ubiquinone + NADH + H+ => Ubiquinol + NAD+. Ubiquinone + NADH + H+ + 4 H+ <=> Ubiquinol + NAD+ + 4 H+ (R11945, EC 7.1.1.2). Catalysed by NADH-quinone oxidoreductase subunit F: nuoF (F1C16_00670); NADH-quinone oxidoreductase subunit H: nuoH (F1C16_00660); NADH-quinone oxidoreductase subunit L: nuoL (F1C16_00630).
- 2-Oxoadipate <=> Glutaryl-CoA. 2-Oxoadipate + CoA + NAD+ <=> Glutaryl-CoA + CO2 + NADH + H+ (R01933, EC 1.2.1.-). Catalysed by dihydrolipoyl dehydrogenase: lpdA.
- Malonyl-[acyl-carrier protein] + Hexadecanoyl-[acp] <=> 3-Oxostearoyl-[acp]. Hexadecanoyl-[acp] + Malonyl-[acyl-carrier protein] <=> 3-Oxostearoyl-[acp] + Acyl-carrier protein + CO2 (R07762, EC 2.3.1.179). Catalysed by 3-oxoacyl-[acyl-carrier-protein] synthase II: fabF.
- Acetate <=> Acetyl adenylate. ATP + Acetate <=> Diphosphate + Acetyl adenylate (R00316, EC 6.2.1.1). Catalysed by acetyl-CoA synthetase: acs.
- Acetyl adenylate <=> Acetyl-CoA. Acetyl adenylate + CoA <=> AMP + Acetyl-CoA (R00236, EC 6.2.1.1). Catalysed by acetyl-CoA synthetase: acs.
- Pyruvate <=> Acetyl-CoA. Pyruvate + CoA + NAD+ <=> Acetyl-CoA + CO2 + NADH + H+ (R00209, EC 1.2.1.104). Catalysed by dihydrolipoyl dehydrogenase: lpdA.
- Phosphoenolpyruvate <=> Pyruvate. Nucleoside triphosphate + Pyruvate <=> NDP + Phosphoenolpyruvate (R02320, EC 2.7.1.40). Catalysed by pyruvate kinase: pyk.
- 2-Oxoglutarate <=> Succinyl-CoA. 2-Oxoglutarate + CoA + NAD+ <=> Succinyl-CoA + CO2 + NADH + H+ (R08549, EC 1.2.1.105). Catalysed by dihydrolipoyl dehydrogenase: lpdA.
- Itaconate <=> Itaconyl-CoA. ATP + Itaconate + CoA <=> ADP + Orthophosphate + Itaconyl-CoA (R02404, EC 6.2.1.5). Catalysed by succinyl-CoA synthetase alpha subunit: sucD; succinyl-CoA synthetase beta subunit: sucC.
- GDP <=> GTP. GTP + Pyruvate <=> GDP + Phosphoenolpyruvate (R00430, EC 2.7.1.40). Catalysed by pyruvate kinase: pyk.
- Guanine <=> GMP. GMP + Diphosphate <=> Guanine + 5-Phospho-alpha-D-ribose 1-diphosphate (R01229, EC 2.4.2.8). Catalysed by hypoxanthine phosphoribosyltransferase: hpt (F1C16_02075).
- Xanthine <=> Xanthosine 5'-phosphate. Xanthosine 5'-phosphate + Diphosphate <=> Xanthine + 5-Phospho-alpha-D-ribose 1-diphosphate (R02142, EC 2.4.2.8). Catalysed by hypoxanthine phosphoribosyltransferase: hpt.
- Tetrahydrofolate <=> 10-Formyltetrahydrofolate. 10-Formyltetrahydrofolate + H2O <=> Formate + Tetrahydrofolate (R00944, EC 3.5.1.10). Catalysed by formyltetrahydrofolate deformylase: purU (F1C16_09900).
- dATP <=> dADP. dATP + Pyruvate <=> dADP + Phosphoenolpyruvate (R01138, EC 2.7.1.40). Catalysed by pyruvate kinase: pyk.
- IMP <=> Hypoxanthine. IMP + Diphosphate <=> Hypoxanthine + 5-Phospho-alpha-D-ribose 1-diphosphate (R01132, EC 2.4.2.8). Catalysed by hypoxanthine phosphoribosyltransferase: hpt.
- CTP <=> CMP. CTP + H2O <=> CMP + Diphosphate (R00515, EC 3.6.1.-). Catalysed by nucleoside triphosphate pyrophosphatase: maf (F1C16_07390).
- UMP <=> UTP. UTP + H2O <=> UMP + Diphosphate (R00662, EC 3.6.1.-). Catalysed by nucleoside triphosphate pyrophosphatase: maf.
- Menaquinone <=> Menaquinol. Menaquinone + H+ + NADH <=> Menaquinol + NAD+ (R02964, EC 1.6.5.2). Catalysed by NAD(P)H dehydrogenase (quinone): wrbA (F1C16_14875).
- dGDP <=> dGTP. dGTP + Pyruvate <=> dGDP + Phosphoenolpyruvate (R01858, EC 2.7.1.40). Catalysed by pyruvate kinase: pyk.
- dTTP <=> dTMP. dTTP + H2O <=> dTMP + Diphosphate (R11323, EC 3.6.1.-). Catalysed by nucleoside triphosphate pyrophosphatase: maf.
- Urea <=> HCO3-. Urea + 2 H2O <=> HCO3- + 2 Ammonia (R13420, EC 3.5.1.5). Catalysed by urease subunit alpha: ureC (F1C16_11395).
- Propanoate <=> Propanoyl-CoA. ATP + Propanoate + CoA <=> AMP + Diphosphate + Propanoyl-CoA (R00925, EC 6.2.1.1). Catalysed by acetyl-CoA synthetase: acs.
- Phylloquinone <=> Phylloquinol. Phylloquinone + NADH + H+ <=> Phylloquinol + NAD+ (R03816, EC 1.6.5.2). Catalysed by NAD(P)H dehydrogenase (quinone): wrbA.
- Glutaminyl-tRNA <=> L-Glutamyl-tRNA(Gln). Glutaminyl-tRNA + L-Glutamate + Orthophosphate + ADP <=> L-Glutamyl-tRNA(Gln) + L-Glutamine + ATP + H2O (R03905, EC 6.3.5.7). Catalysed by aspartyl-tRNA(Asn)/glutamyl-tRNA(Gln) amidotransferase subunit B: gatB (F1C16_07615).
- Acyl-[acyl-carrier protein] + Malonyl-[acyl-carrier protein] <=> 3-Oxoacyl-[acyl-carrier protein] + CO2 + Acyl-carrier protein (R02768, EC 2.3.1.179). Catalysed by 3-oxoacyl-[acyl-carrier-protein] synthase II: fabF.

[Other genes on the map]
- atpD (F1C16_01625): F-type H+/Na+-transporting ATPase subunit beta [K02112; EC 7.1.2.2, 7.2.2.1]
- atpC (F1C16_01630): F-type H+-transporting ATPase subunit epsilon [K02114]

[Modules complete in this genome]
- Isoleucine biosynthesis, threonine => 2-oxobutanoate => isoleucine (M00570)
- F-type ATPase, prokaryotes and chloroplasts (M00157)
- UDP-Galf biosynthesis, UDP-Glc => UDP-Galf (M01004)
